EMBL GEMs Bacillus subtilis subsp subtilis str 168: Pyruvate metabolism
Organism: Bacillus subtilis subsp subtilis str 168
7 reactions and 6 genes.
The model file names no subsystems; reactions are grouped by the subsystem or pathway that their identifiers have in BiGG, VMH, KEGG or MetaCyc, so a group may be only a fragment of its pathway.

- Acetate + ATP <=> Acetyl phosphate + ADP in the cytosol. Acetate kinase (EC 2.7.2.15), encoded by NP_390825.1.
- Acetyl-CoA + Phosphate <=> Acetyl phosphate + Coenzyme A in the cytosol. Phosphotransacetylase (EC 2.3.1.8), encoded by NP_391646.1.
- Acetate + ATP + Coenzyme A => Acetyl-CoA + AMP + Diphosphate in the cytosol. Acetyl-CoA synthetase (EC 6.2.1.1), encoded by NP_390846.1.
- Acetol + H+ + Nicotinamide adenine dinucleotide phosphate - reduced => (S)-Propane-1,2-diol + Nicotinamide adenine dinucleotide phosphate in the cytosol. Aldose reductase (acetol), no gene assigned.
- L-Lactate <=> D-Lactate in the cytosol. Lactate racemase (EC 5.1.2.1), no gene assigned.
- ATP [cytosol] + H2O [cytosol] + Sodium [cytosol] => ADP [cytosol] + H+ [cytosol] + Phosphate [cytosol] + Sodium [extracellular space]. Sodium transport out via ABC system (EC 3.6.3.15, 3.6.3.7), encoded by NP_388157.1 and NP_388158.1.
- H+ + Oxaloacetate => CO2 + Pyruvate in the cytosol. Oxaloacetate decarboxylase (EC 4.1.1.3), encoded by YP_003097733.1.